SRR9220241.asm1 (Gibbons-Lab/2021_microbiome_course_data): Methylglyoxal Metabolism
Organism: an organism or community that the file does not name
4 reactions and 6 genes.
The model file names no subsystems; reactions are grouped by the subsystem or pathway that their identifiers have in BiGG, VMH, KEGG or MetaCyc, so a group may be only a fragment of its pathway.

reaction | equation | compartment | EC | gene rule | PMID
MGSA: Methylglyoxal synthase | Dihydroxyacetone phosphate → Methylglyoxal + Phosphate | cytosol | 4.2.3.3 | k141_18_390 (can also be spontaneous) | -
ALR2: Aldose reductase (methylglyoxal) | H+ + Methylglyoxal + NADPH → Acetol cytosol + NADP+ | cytosol | 1.1.1.- | k141_0_188 or k141_0_485 or k141_10_45 or k141_18_243 | -
LALDO2x: D-Lactaldehyde:NAD+ 1-oxidoreductase | H+ + Methylglyoxal + NADH → D-Lactaldehyde + NAD+ | cytosol | 1.1.1.78, 1.1.1.79 | k141_10_45 | -
LCARR: Lacaldehyde reductase (R-propane-1,2-diol forming) | H+ + D-Lactaldehyde + NADH ⇌ (R)-Propane-1,2-diol + NAD+ | cytosol | 1.1.1.77 | k141_10_45 or k141_18_430 | -